Pathway: Biosynthesis of secondary metabolites - Histophilus somni 129PT (part 2 of 2)
KEGG pathway hso01110
Organism: Histophilus somni 129PT (Prokaryotes > Bacteria > other Gammaproteobacteria > Histophilus)
Derived from the reference map by orthology, which does not show that the pathway is active here.

[Further reactions]
  trans,trans-Farnesyl diphosphate <=> di-trans,poly-cis-Undecaprenyl diphosphate. trans,trans-Farnesyl diphosphate + 8 Isopentenyl diphosphate <=> di-trans,poly-cis-Undecaprenyl diphosphate + 8 Diphosphate (R06447, EC 2.5.1.31). Catalysed by undecaprenyl diphosphate synthase: uppS (HS_0983).
  trans,trans-Farnesyl diphosphate <=> all-trans-Octaprenyl diphosphate. trans,trans-Farnesyl diphosphate + 5 Isopentenyl diphosphate <=> all-trans-Octaprenyl diphosphate + 5 Diphosphate (R09248, EC 2.5.1.90). Catalysed by octaprenyl-diphosphate synthase: ispB (HS_0244).
  Acyl-carrier protein + Malonyl-CoA <=> Malonyl-[acyl-carrier protein]. Malonyl-CoA + Acyl-carrier protein <=> CoA + Malonyl-[acyl-carrier protein] (R01626, EC 2.3.1.39). Catalysed by [acyl-carrier-protein] S-malonyltransferase: fabD (HS_0166).
  Acetyl-CoA <=> Malonyl-CoA. ATP + Acetyl-CoA + HCO3- <=> ADP + Orthophosphate + Malonyl-CoA (R00742, EC 6.4.1.2). Catalysed by acetyl-CoA carboxylase, biotin carboxylase subunit: accC (HS_0568); acetyl-CoA carboxylase carboxyl transferase subunit alpha: accA (HS_0932); acetyl-CoA carboxylase carboxyl transferase subunit beta: accD (HS_0881); acetyl-CoA carboxylase biotin carboxyl carrier protein: accB (HS_0569).
  Malonyl-CoA <=> Dodecanoyl-[acyl-carrier protein]. Malonyl-CoA + Acetyl-CoA <=> Dodecanoyl-[acyl-carrier protein] (R11671). Catalysed by 3-oxoacyl-[acyl-carrier protein] reductase: fabG (HS_0107), fabG (HS_0167); enoyl-[acyl-carrier protein] reductase I: fabI (HS_0662); [acyl-carrier-protein] S-malonyltransferase: fabD.
  L-Aspartate <=> Oxaloacetate. L-Aspartate + 2-Oxoglutarate <=> Oxaloacetate + L-Glutamate (R00355, EC 2.6.1.1). Catalysed by aspartate aminotransferase: aspC.
  Oxaloacetate <=> Phosphoenolpyruvate. ATP + Oxaloacetate <=> ADP + Phosphoenolpyruvate + CO2 (R00341, EC 4.1.1.49). Catalysed by phosphoenolpyruvate carboxykinase (ATP): pckA (HS_1628).
  Pyruvate <=> Phosphoenolpyruvate. ATP + Pyruvate <=> ADP + Phosphoenolpyruvate (R00200, EC 2.7.1.40). Catalysed by pyruvate kinase: pykA (HS_1086).
  Pyruvate <=> Acetyl-CoA. Pyruvate + CoA + NAD+ <=> Acetyl-CoA + CO2 + NADH + H+ (R00209, EC 1.2.1.104). Catalysed by pyruvate dehydrogenase E1 component: aceE (HS_1095); dihydrolipoyl dehydrogenase: lpdA; pyruvate dehydrogenase E2 component (dihydrolipoyllysine-residue acetyltransferase): aceF (HS_1094).
  4-Coumarate <=> 4-Hydroxystyrene. 4-Coumarate <=> 4-Hydroxystyrene + CO2 (R02952, EC 4.1.1.102). Catalysed by flavin prenyltransferase: ubiX.
  L-Tyrosine <=> 3-(4-Hydroxyphenyl)pyruvate. L-Tyrosine + 2-Oxoglutarate <=> 3-(4-Hydroxyphenyl)pyruvate + L-Glutamate (R00734, EC 2.6.1.1, 2.6.1.9). Catalysed by aspartate aminotransferase: aspC; histidinol-phosphate aminotransferase: hisC.
  Dimethylallyl diphosphate <=> tRNA containing 6-isopentenyladenosine. Dimethylallyl diphosphate + tRNA adenine <=> Diphosphate + tRNA containing 6-isopentenyladenosine (R01122, EC 2.5.1.75). Catalysed by tRNA dimethylallyltransferase: miaA (HS_1084).
  Dimethylallyl diphosphate <=> 1-Hydroxy-2-methyl-2-butenyl 4-diphosphate. Dimethylallyl diphosphate + 2 Oxidized ferredoxin + H2O <=> 1-Hydroxy-2-methyl-2-butenyl 4-diphosphate + 2 Reduced ferredoxin + 2 H+ (R08210, EC 1.17.7.4). Catalysed by 4-hydroxy-3-methylbut-2-en-1-yl diphosphate reductase: ispH.
  Menaquinone <=> Menaquinol. Menaquinone + H+ + NADH <=> Menaquinol + NAD+ (R02964, EC 1.6.5.2). Catalysed by NAD(P)H dehydrogenase (quinone): kefF (HS_0336), HS_0573.
  Phylloquinol <=> Phylloquinone. Phylloquinone + NADH + H+ <=> Phylloquinol + NAD+ (R03816, EC 1.6.5.2). Catalysed by NAD(P)H dehydrogenase (quinone): kefF, HS_0573.
  L-Valine <=> 3-Methyl-2-oxobutanoic acid. L-Valine + Pyruvate <=> 3-Methyl-2-oxobutanoic acid + L-Alanine (R01215, EC 2.6.1.66). Catalysed by alanine-synthesizing transaminase: HS_0619.
  2-Oxoglutarate <=> Succinyl-CoA. 2-Oxoglutarate + CoA + NAD+ <=> Succinyl-CoA + CO2 + NADH + H+ (R08549, EC 1.2.1.105). Catalysed by 2-oxoglutarate dehydrogenase E1 component: sucA (HS_0959); dihydrolipoyl dehydrogenase: lpdA; 2-oxoglutarate dehydrogenase E2 component (dihydrolipoamide succinyltransferase): sucB (HS_0958).
  L-Glutamate <=> L-Glutamyl 5-phosphate. ATP + L-Glutamate <=> ADP + L-Glutamyl 5-phosphate (R00239, EC 2.7.2.11). Catalysed by glutamate 5-kinase: proB (HS_0192).
  L-Glutamate + L-Aspartate 4-semialdehyde <=> 2-Oxoglutarate + L-2,4-Diaminobutanoate (R06977, EC 2.6.1.76). Catalysed by diaminobutyrate-2-oxoglutarate transaminase: dat (HS_0926).
  Links L-2,4-Diaminobutanoate and 1,3-Diaminopropane. L-2,4-Diaminobutanoate <=> 1,3-Diaminopropane + CO2 (R07650, EC 4.1.1.86). Catalysed by L-2,4-diaminobutyrate decarboxylase: ddc (HS_0927).
  Uroporphyrinogen I <=> Coproporphyrinogen I. Uroporphyrinogen I <=> Coproporphyrinogen I + 4 CO2 (R04972, EC 4.1.1.37). Catalysed by uroporphyrinogen decarboxylase: hemE.
  Heme <=> Biliverdin-IX-delta. Heme + 3 Reduced acceptor + 3 Oxygen <=> Biliverdin-IX-delta + CO + Fe2+ + 3 Acceptor + 3 H2O (R11816, EC 1.14.99.58). Catalysed by heme oxygenase (biliverdin-IX-beta and delta-forming): hugZ (HS_0722).
  3-Phospho-D-glycerate <=> 3-Phospho-D-glyceroyl phosphate. ATP + 3-Phospho-D-glycerate <=> ADP + 3-Phospho-D-glyceroyl phosphate (R01512, EC 2.7.2.3). Catalysed by phosphoglycerate kinase: pgk (HS_0207).
  3-Phospho-D-glycerate <=> 3-Phosphonooxypyruvate. 3-Phospho-D-glycerate + NAD+ <=> 3-Phosphonooxypyruvate + NADH + H+ (R01513, EC 1.1.1.95). Catalysed by D-3-phosphoglycerate dehydrogenase / 2-oxoglutarate reductase: serA (HS_0122).
  L-Serine <=> Pyruvate. L-Serine <=> Pyruvate + Ammonia (R00220, EC 4.3.1.19). Catalysed by threonine dehydratase: ilvA (HS_0183).
  L-Serine <=> O-Phospho-L-serine. O-Phospho-L-serine + H2O <=> L-Serine + Orthophosphate (R00582, EC 3.1.3.3). Catalysed by phosphoserine phosphatase: serB (HS_0687).
  O-Phospho-L-serine <=> 3-Phosphonooxypyruvate. O-Phospho-L-serine + 2-Oxoglutarate <=> 3-Phosphonooxypyruvate + L-Glutamate (R04173, EC 2.6.1.52). Catalysed by phosphoserine aminotransferase: serC (HS_0611).
  L-Cystathionine <=> L-Homocysteine. L-Cystathionine + H2O <=> L-Homocysteine + Ammonia + Pyruvate (R01286, EC 4.4.1.13). Catalysed by cysteine-S-conjugate beta-lyase: metC (HS_0475); cysteine-S-conjugate beta-lyase: HS_0792.
  2-(2'-Methylthio)ethylmalic acid <=> 3-(2'-Methylthio)ethylmalic acid (R08620, EC 4.2.1.170). Catalysed by 3-isopropylmalate/(R)-2-methylmalate dehydratase large subunit: leuC.
  2-Oxo-5-methylthiopentanoic acid <=> Homomethionine. 2-Oxo-5-methylthiopentanoic acid + L-Amino acid <=> Homomethionine + 2-Oxo acid (R08622, EC 2.6.1.-). Catalysed by branched-chain amino acid aminotransferase: ilvE.
  L-Homocysteine <=> L-Methionine. 5-Methyltetrahydropteroyltri-L-glutamate + L-Homocysteine <=> Tetrahydropteroyltri-L-glutamate + L-Methionine (R04405, EC 2.1.1.14). Catalysed by 5-methyltetrahydropteroyltriglutamate--homocysteine methyltransferase: metE (HS_0824), metE (HS_1226).
  D-Glycerate <=> 2-Phospho-D-glycerate. D-Glycerate + ATP <=> 2-Phospho-D-glycerate + ADP (R08572, EC 2.7.1.165). Catalysed by glycerate 2-kinase: glxK (HS_1524).
  2-Phospho-D-glycerate <=> Phosphoenolpyruvate. 2-Phospho-D-glycerate <=> Phosphoenolpyruvate + H2O (R00658, EC 4.2.1.11). Catalysed by enolase 1/2/3: eno (HS_0561).
  2-Phospho-D-glycerate <=> 3-Phospho-D-glycerate (R01518, EC 5.4.2.11). Catalysed by 2,3-bisphosphoglycerate-dependent phosphoglycerate mutase: gpmA (HS_1445); 2,3-bisphosphoglycerate-dependent phosphoglycerate mutase: gpm (HS_1664).
  L-Proline <=> (S)-1-Pyrroline-5-carboxylate. L-Proline + NAD+ <=> (S)-1-Pyrroline-5-carboxylate + NADH + H+ (R01248, EC 1.5.1.2). Catalysed by pyrroline-5-carboxylate reductase: proC (HS_1285).
  L-Proline <=> (S)-1-Pyrroline-5-carboxylate. L-Proline + NADP+ <=> (S)-1-Pyrroline-5-carboxylate + NADPH + H+ (R01251, EC 1.5.1.2). Catalysed by pyrroline-5-carboxylate reductase: proC.
  CDP-diacylglycerol <=> Phosphatidylserine. CDP-diacylglycerol + L-Serine <=> CMP + Phosphatidylserine (R01800, EC 2.7.8.8). Catalysed by CDP-diacylglycerol---serine O-phosphatidyltransferase: pssA (HS_0300).
  Phosphatidylserine <=> Phosphatidylethanolamine. Phosphatidylserine <=> Phosphatidylethanolamine + CO2 (R02055, EC 4.1.1.65). Catalysed by phosphatidylserine decarboxylase: psd (HS_1300).
  Phosphatidate <=> CDP-diacylglycerol. CTP + Phosphatidate <=> Diphosphate + CDP-diacylglycerol (R01799, EC 2.7.7.41). Catalysed by phosphatidate cytidylyltransferase: cdsA (HS_0982).
  Phosphatidate <=> 1-Acyl-sn-glycerol 3-phosphate. Phosphatidate + CoA <=> 1-Acyl-sn-glycerol 3-phosphate + Acyl-CoA (R02241, EC 2.3.1.51). Catalysed by 1-acyl-sn-glycerol-3-phosphate acyltransferase: plsC (HS_0499).
  1,2-Diacyl-sn-glycerol <=> Phosphatidate. ATP + 1,2-Diacyl-sn-glycerol <=> ADP + Phosphatidate (R02240, EC 2.7.1.107). Catalysed by diacylglycerol kinase (ATP): dgkA (HS_0096).
  ADP <=> ATP. ATP + NDP <=> ADP + Nucleoside triphosphate (R00331, EC 2.7.4.6). Catalysed by nucleoside-diphosphate kinase: ndk (HS_0387).
  L-Glutamate 5-semialdehyde <=> L-Glutamyl 5-phosphate. L-Glutamate 5-semialdehyde + Orthophosphate + NADP+ <=> L-Glutamyl 5-phosphate + NADPH + H+ (R03313, EC 1.2.1.41). Catalysed by glutamate-5-semialdehyde dehydrogenase: proA (HS_0408).
  L-Ornithine <=> Putrescine. L-Ornithine <=> Putrescine + CO2 (R00670, EC 4.1.1.17). Catalysed by ornithine decarboxylase: speF (HS_1573).
  sn-Glycerol 3-phosphate <=> Glycerone phosphate. sn-Glycerol 3-phosphate + NAD+ <=> Glycerone phosphate + NADH + H+ (R00842, EC 1.1.1.94). Catalysed by glycerol-3-phosphate dehydrogenase (NAD(P)+): gpsA (HS_0155).
  sn-Glycerol 3-phosphate <=> Glycerone phosphate. sn-Glycerol 3-phosphate + NADP+ <=> Glycerone phosphate + NADPH + H+ (R00844, EC 1.1.1.94). Catalysed by glycerol-3-phosphate dehydrogenase (NAD(P)+): gpsA.
  sn-Glycerol 3-phosphate <=> Glycerone phosphate. sn-Glycerol 3-phosphate + FAD <=> Glycerone phosphate + FADH2 (R00848, EC 1.1.5.3). Catalysed by glycerol-3-phosphate dehydrogenase: glpA (HS_0512); glycerol-3-phosphate dehydrogenase subunit B: glpB (HS_0513); glycerol-3-phosphate dehydrogenase subunit C: glpC (HS_0514).
  sn-Glycerol 3-phosphate <=> 1-Acyl-sn-glycerol 3-phosphate. sn-Glycerol 3-phosphate + Acyl-CoA <=> 1-Acyl-sn-glycerol 3-phosphate + CoA (R00851, EC 2.3.1.15). Catalysed by glycerol-3-phosphate O-acyltransferase: plsB (HS_0385).
  sn-Glycerol 3-phosphate <=> 1-Acyl-sn-glycerol 3-phosphate. Acyl phosphate + sn-Glycerol 3-phosphate <=> 1-Acyl-sn-glycerol 3-phosphate + Orthophosphate (R12241, EC 2.3.1.275). Catalysed by acyl phosphate:glycerol-3-phosphate acyltransferase: HS_1297.
  D-Ribulose 5-phosphate <=> D-Xylulose 5-phosphate (R01529, EC 5.1.3.1). Catalysed by ribulose-phosphate 3-epimerase: rpe (HS_0057), rpe (HS_0175).
  2-Polyprenyl-6-methoxyphenol <=> 2-Polyprenyl-6-methoxy-1,4-benzoquinone. 2-Polyprenyl-6-methoxyphenol + Oxygen <=> 2-Polyprenyl-6-methoxy-1,4-benzoquinone + H2O (R08773, EC 1.14.13.-). Catalysed by 2-octaprenyl-6-methoxyphenol hydroxylase: ubiH.
  2-Polyprenyl-6-methoxy-1,4-benzoquinone <=> 2-Polyprenyl-3-methyl-6-methoxy-1,4-benzoquinone. 2-Polyprenyl-6-methoxy-1,4-benzoquinone + S-Adenosyl-L-methionine <=> 2-Polyprenyl-3-methyl-6-methoxy-1,4-benzoquinone + S-Adenosyl-L-homocysteine (R08774). Catalysed by demethylmenaquinone methyltransferase / 2-methoxy-6-polyprenyl-1,4-benzoquinol methylase: ubiE.
  2-Polyprenyl-3-methyl-6-methoxy-1,4-benzoquinone <=> 2-Polyprenyl-3-methyl-5-hydroxy-6-methoxy-1,4-benzoquinone. 2-Polyprenyl-3-methyl-6-methoxy-1,4-benzoquinone + Reduced acceptor + Oxygen <=> 2-Polyprenyl-3-methyl-5-hydroxy-6-methoxy-1,4-benzoquinone + Acceptor + H2O (R08775, EC 1.14.13.-). Catalysed by 3-demethoxyubiquinol 3-hydroxylase: ubiF.
  D-Fructose 6-phosphate <=> D-Fructose 1,6-bisphosphate. ATP + D-Fructose 6-phosphate <=> ADP + D-Fructose 1,6-bisphosphate (R00756, EC 2.7.1.11). Catalysed by 6-phosphofructokinase 1: pfkA (HS_0485).
  D-Fructose 1,6-bisphosphate <=> Glycerone phosphate + D-Glyceraldehyde 3-phosphate (R01068, EC 4.1.2.13). Catalysed by fructose-bisphosphate aldolase, class II: fba (HS_0206).
  D-Glyceraldehyde 3-phosphate <=> Glycerone phosphate (R01015, EC 5.3.1.1). Catalysed by triosephosphate isomerase (TIM): tpiA (HS_1591).
  D-Glyceraldehyde 3-phosphate <=> 3-Phospho-D-glyceroyl phosphate. D-Glyceraldehyde 3-phosphate + Orthophosphate + NAD+ <=> 3-Phospho-D-glyceroyl phosphate + NADH + H+ (R01061, EC 1.2.1.12). Catalysed by glyceraldehyde 3-phosphate dehydrogenase (phosphorylating): gapA (HS_1466).
  D-Glyceraldehyde 3-phosphate + D-Fructose 6-phosphate <=> D-Erythrose 4-phosphate + D-Xylulose 5-phosphate. D-Fructose 6-phosphate + D-Glyceraldehyde 3-phosphate <=> D-Erythrose 4-phosphate + D-Xylulose 5-phosphate (R01067, EC 2.2.1.1). Catalysed by transketolase: tktB (HS_0551).
  D-Glyceraldehyde 3-phosphate + Sedoheptulose 7-phosphate <=> D-Xylulose 5-phosphate + D-Ribose 5-phosphate. Sedoheptulose 7-phosphate + D-Glyceraldehyde 3-phosphate <=> D-Ribose 5-phosphate + D-Xylulose 5-phosphate (R01641, EC 2.2.1.1). Catalysed by transketolase: tktB.
  D-Ribose 5-phosphate <=> 5-Phospho-alpha-D-ribose 1-diphosphate. ATP + D-Ribose 5-phosphate <=> AMP + 5-Phospho-alpha-D-ribose 1-diphosphate (R01049, EC 2.7.6.1). Catalysed by ribose-phosphate pyrophosphokinase: prs (HS_0996).
  D-Ribose 5-phosphate <=> D-Ribulose 5-phosphate (R01056, EC 5.3.1.6). Catalysed by ribose 5-phosphate isomerase A: rpiA (HS_0123).
  D-Glyceraldehyde 3-phosphate + Sedoheptulose 7-phosphate <=> D-Erythrose 4-phosphate + D-Fructose 6-phosphate. Sedoheptulose 7-phosphate + D-Glyceraldehyde 3-phosphate <=> D-Erythrose 4-phosphate + D-Fructose 6-phosphate (R08575, EC 2.2.1.2). Catalysed by transaldolase: tal (HS_0204).
  D-Fructose 6-phosphate <=> D-Fructose 1,6-bisphosphate. D-Fructose 1,6-bisphosphate + H2O <=> D-Fructose 6-phosphate + Orthophosphate (R00762, EC 3.1.3.11). Catalysed by fructose-1,6-bisphosphatase I: fbp (HS_1248).
  2-Oxoadipate <=> Glutaryl-CoA. 2-Oxoadipate + CoA + NAD+ <=> Glutaryl-CoA + CO2 + NADH + H+ (R01933, EC 1.2.1.-). Catalysed by dihydrolipoyl dehydrogenase: lpdA; 2-oxoglutarate dehydrogenase E2 component (dihydrolipoamide succinyltransferase): sucB.
  Prephenate <=> 3-(4-Hydroxyphenyl)pyruvate. Prephenate + NAD+ <=> 3-(4-Hydroxyphenyl)pyruvate + CO2 + NADH + H+ (R01728, EC 1.3.1.12). Catalysed by chorismate mutase / prephenate dehydrogenase: tyrA.
  Isocitrate <=> Oxalosuccinate. Isocitrate + NADP+ <=> Oxalosuccinate + NADPH + H+ (R01899, EC 1.1.1.42). Catalysed by isocitrate dehydrogenase: icd (HS_1641).
  Oxalosuccinate <=> 2-Oxoglutarate. Oxalosuccinate <=> 2-Oxoglutarate + CO2 (R00268, EC 1.1.1.42). Catalysed by isocitrate dehydrogenase: icd.
  (S)-Malate <=> Fumarate. (S)-Malate <=> Fumarate + H2O (R01082, EC 4.2.1.2). Catalysed by fumarate hydratase, class II: fumC (HS_1102).
  alpha-D-Glucose 6-phosphate <=> beta-D-Glucose 6-phosphate (R02739, EC 5.3.1.9). Catalysed by glucose-6-phosphate isomerase: pgi (HS_0938).
  beta-D-Glucose 6-phosphate <=> D-Glucono-1,5-lactone 6-phosphate. beta-D-Glucose 6-phosphate + NADP+ <=> D-Glucono-1,5-lactone 6-phosphate + NADPH + H+ (R02736, EC 1.1.1.363, 1.1.1.49). Catalysed by glucose-6-phosphate 1-dehydrogenase: zwf (HS_1651).
  D-Glucono-1,5-lactone 6-phosphate <=> 6-Phospho-D-gluconate. D-Glucono-1,5-lactone 6-phosphate + H2O <=> 6-Phospho-D-gluconate (R02035, EC 3.1.1.31). Catalysed by 6-phosphogluconolactonase: pgl (HS_1652).
  6-Phospho-D-gluconate <=> D-Ribulose 5-phosphate. 6-Phospho-D-gluconate + NADP+ <=> D-Ribulose 5-phosphate + CO2 + NADPH + H+ (R01528, EC 1.1.1.44). Catalysed by 6-phosphogluconate dehydrogenase: gnd (HS_1654).
  6-Phospho-D-gluconate <=> D-Ribulose 5-phosphate. 6-Phospho-D-gluconate + NAD+ <=> D-Ribulose 5-phosphate + CO2 + NADH + H+ (R10221, EC 1.1.1.343). Catalysed by 6-phosphogluconate dehydrogenase: gnd.
  beta-D-Glucose 6-phosphate <=> D-Glucono-1,5-lactone 6-phosphate. beta-D-Glucose 6-phosphate + NAD+ <=> D-Glucono-1,5-lactone 6-phosphate + NADH + H+ (R10907, EC 1.1.1.363). Catalysed by glucose-6-phosphate 1-dehydrogenase: zwf.
  alpha-D-Glucose 6-phosphate <=> beta-D-Fructose 6-phosphate (R02740, EC 5.3.1.9). Catalysed by glucose-6-phosphate isomerase: pgi.
  alpha-D-Glucose 6-phosphate <=> D-Fructose 6-phosphate (R13199, EC 5.3.1.9). Catalysed by glucose-6-phosphate isomerase: pgi.
  D-Glucono-1,5-lactone <=> D-Gluconic acid. D-Glucono-1,5-lactone + H2O <=> D-Gluconic acid (R01519, EC 3.1.1.17). Catalysed by gluconolactonase: HS_0766.
  D-Gluconic acid <=> 6-Phospho-D-gluconate. ATP + D-Gluconic acid <=> ADP + 6-Phospho-D-gluconate (R01737, EC 2.7.1.12). Catalysed by gluconokinase: glk (HS_0379).
  D-Glucose 6-phosphate <=> D-Fructose 6-phosphate (R00771, EC 5.3.1.9). Catalysed by glucose-6-phosphate isomerase: pgi.
  1D-myo-Inositol 3-phosphate <=> myo-Inositol. 1D-myo-Inositol 3-phosphate + H2O <=> myo-Inositol + Orthophosphate (R01187, EC 3.1.3.25). Catalysed by myo-inositol-1(or 4)-monophosphatase: suhB (HS_0278).
  myo-Inositol <=> 2,4,6/3,5-Pentahydroxycyclohexanone. myo-Inositol + NAD+ <=> 2,4,6/3,5-Pentahydroxycyclohexanone + NADH + H+ (R01183, EC 1.1.1.18). Catalysed by myo-inositol 2-dehydrogenase / D-chiro-inositol 1-dehydrogenase: iolG (HS_1576).
  Starch <=> D-Glucose 1-phosphate. Starch + Orthophosphate <=> Amylose + D-Glucose 1-phosphate (R02111, EC 2.4.1.1). Catalysed by glycogen phosphorylase: glgP (HS_0885); 4-alpha-glucanotransferase: malQ (HS_0890).
  L-Homoserine <=> O-Succinyl-L-homoserine. Succinyl-CoA + L-Homoserine <=> CoA + O-Succinyl-L-homoserine (R01777, EC 2.3.1.46). Catalysed by homoserine O-acetyltransferase/O-succinyltransferase: metX (HS_1076).
  O-Succinyl-L-homoserine <=> Succinate + L-Cystathionine. O-Succinyl-L-homoserine + L-Cysteine <=> L-Cystathionine + Succinate (R03260, EC 2.5.1.48). Catalysed by cystathionine gamma-synthase: metB (HS_1345).
  Succinate <=> Succinyl-CoA. ATP + Succinate + CoA <=> ADP + Orthophosphate + Succinyl-CoA (R00405, EC 6.2.1.5). Catalysed by succinyl-CoA synthetase alpha subunit: sucD (HS_0956); succinyl-CoA synthetase beta subunit: sucC (HS_0957).
  Succinate <=> Fumarate. Quinone + Succinate <=> Hydroquinone + Fumarate (R02164, EC 1.3.5.1). Catalysed by succinate dehydrogenase flavoprotein subunit: frdA (HS_1277); succinate dehydrogenase iron-sulfur subunit: frdB (HS_1278); succinate dehydrogenase subunit C: frdC (HS_1279); succinate dehydrogenase subunit D: frdD (HS_1280).
  L-Threonine <=> 2-Oxobutanoate. L-Threonine <=> 2-Oxobutanoate + Ammonia (R00996, EC 4.3.1.19). Catalysed by threonine dehydratase: ilvA.
  Fe-coproporphyrin III <=> Coproporphyrin III. Fe-coproporphyrin III + 2 H+ <=> Coproporphyrin III + Fe2+ (R11329, EC 4.99.1.9). Catalysed by protoporphyrin/coproporphyrin ferrochelatase: hemH.
  Aminofructose 6-phosphate <=> Iminoerythrose 4-phosphate. Aminofructose 6-phosphate + D-Ribose 5-phosphate <=> Iminoerythrose 4-phosphate + Sedoheptulose 7-phosphate (R06590, EC 2.2.1.1). Catalysed by transketolase: tktB.
  AMP <=> ADP. ATP + AMP <=> 2 ADP (R00127, EC 2.7.4.3). Catalysed by adenylate kinase: adk (HS_0648).
  IMP <=> 1-(5'-Phosphoribosyl)-5-formamido-4-imidazolecarboxamide. IMP + H2O <=> 1-(5'-Phosphoribosyl)-5-formamido-4-imidazolecarboxamide (R01127, EC 3.5.4.10). Catalysed by phosphoribosylaminoimidazolecarboxamide formyltransferase / IMP cyclohydrolase: purH (HS_1625).
  IMP <=> Xanthosine 5'-phosphate. IMP + NAD+ + H2O <=> Xanthosine 5'-phosphate + NADH + H+ (R01130, EC 1.1.1.205). Catalysed by IMP dehydrogenase: guaB (HS_0420).
  Xanthosine 5'-phosphate <=> Xanthine. Xanthosine 5'-phosphate + Diphosphate <=> Xanthine + 5-Phospho-alpha-D-ribose 1-diphosphate (R02142, EC 2.4.2.22, 2.4.2.8). Catalysed by hypoxanthine phosphoribosyltransferase: hpt (HS_0463); xanthine phosphoribosyltransferase: gptA (HS_0003).
  Xanthosine 5'-phosphate <=> Xanthosine. Xanthosine 5'-phosphate + H2O <=> Xanthosine + Orthophosphate (R02719, EC 3.1.3.5). Catalysed by 5'/3'-nucleotidase: surE (HS_1500).
  Xanthosine <=> Xanthine. Xanthosine + Orthophosphate <=> Xanthine + alpha-D-Ribose 1-phosphate (R02297, EC 2.4.2.1). Catalysed by purine-nucleoside phosphorylase: deoD (HS_0288).
  L-Asparagine <=> L-Aspartate. ATP + L-Aspartate + Ammonia <=> AMP + Diphosphate + L-Asparagine (R00483, EC 6.3.1.1). Catalysed by aspartate--ammonia ligase: asnA (HS_1440).
  5-Phosphoribosylamine <=> 5-Phospho-alpha-D-ribose 1-diphosphate. 5-Phosphoribosylamine + Diphosphate + L-Glutamate <=> L-Glutamine + 5-Phospho-alpha-D-ribose 1-diphosphate + H2O (R01072, EC 2.4.2.14). Catalysed by amidophosphoribosyltransferase: purF (HS_0916).
  L-Leucine <=> 4-Methyl-2-oxopentanoate. L-Leucine + 2-Oxoglutarate <=> 4-Methyl-2-oxopentanoate + L-Glutamate (R01090, EC 2.6.1.42). Catalysed by branched-chain amino acid aminotransferase: ilvE.
  alpha-D-Glucose <=> beta-D-Glucose (R01602, EC 5.1.3.3). Catalysed by aldose 1-epimerase: galM (HS_0236).
  Bilirubin beta-diglucuronide <=> D-Urobilinogen. Bilirubin beta-diglucuronide + 2 H2O + 3 Reduced acceptor <=> D-Urobilinogen + 2 D-Glucuronate + 3 Acceptor (R04979, EC 3.2.1.31). Catalysed by beta-glucuronidase: uidA (HS_1330).
  5-Phosphoribosylamine <=> 5'-Phosphoribosylglycinamide. ATP + 5-Phosphoribosylamine + Glycine <=> ADP + Orthophosphate + 5'-Phosphoribosylglycinamide (R04144, EC 6.3.4.13). Catalysed by phosphoribosylamine---glycine ligase: purD (HS_1626).
  5'-Phosphoribosylglycinamide <=> 5'-Phosphoribosyl-N-formylglycinamide. 10-Formyltetrahydrofolate + 5'-Phosphoribosylglycinamide <=> Tetrahydrofolate + 5'-Phosphoribosyl-N-formylglycinamide (R04325, EC 2.1.2.2). Catalysed by phosphoribosylglycinamide formyltransferase 1: purN (HS_0913).
  5'-Phosphoribosyl-N-formylglycinamide <=> 2-(Formamido)-N1-(5'-phosphoribosyl)acetamidine. ATP + 5'-Phosphoribosyl-N-formylglycinamide + L-Glutamine + H2O <=> ADP + Orthophosphate + 2-(Formamido)-N1-(5'-phosphoribosyl)acetamidine + L-Glutamate (R04463, EC 6.3.5.3). Catalysed by phosphoribosylformylglycinamidine synthase: purL (HS_1503).
  2-(Formamido)-N1-(5'-phosphoribosyl)acetamidine <=> Aminoimidazole ribotide. ATP + 2-(Formamido)-N1-(5'-phosphoribosyl)acetamidine <=> ADP + Orthophosphate + Aminoimidazole ribotide (R04208, EC 6.3.3.1). Catalysed by phosphoribosylformylglycinamidine cyclo-ligase: purM (HS_1551).
  Aminoimidazole ribotide <=> 5-Carboxyamino-1-(5-phospho-D-ribosyl)imidazole. ATP + Aminoimidazole ribotide + HCO3- <=> ADP + Orthophosphate + 5-Carboxyamino-1-(5-phospho-D-ribosyl)imidazole (R07404, EC 6.3.4.18). Catalysed by 5-(carboxyamino)imidazole ribonucleotide synthase: purK (HS_0839).
  5-Carboxyamino-1-(5-phospho-D-ribosyl)imidazole <=> 1-(5-Phospho-D-ribosyl)-5-amino-4-imidazolecarboxylate (R07405, EC 5.4.99.18). Catalysed by 5-(carboxyamino)imidazole ribonucleotide mutase: purE (HS_0672).
  1-(5-Phospho-D-ribosyl)-5-amino-4-imidazolecarboxylate <=> 1-(5'-Phosphoribosyl)-5-amino-4-(N-succinocarboxamide)-imidazole. ATP + 1-(5-Phospho-D-ribosyl)-5-amino-4-imidazolecarboxylate + L-Aspartate <=> ADP + Orthophosphate + 1-(5'-Phosphoribosyl)-5-amino-4-(N-succinocarboxamide)-imidazole (R04591, EC 6.3.2.6). Catalysed by phosphoribosylaminoimidazole-succinocarboxamide synthase: purC (HS_1364).
  1-(5'-Phosphoribosyl)-5-amino-4-(N-succinocarboxamide)-imidazole <=> 1-(5'-Phosphoribosyl)-5-amino-4-imidazolecarboxamide. 1-(5'-Phosphoribosyl)-5-amino-4-(N-succinocarboxamide)-imidazole <=> Fumarate + 1-(5'-Phosphoribosyl)-5-amino-4-imidazolecarboxamide (R04559, EC 4.3.2.2). Catalysed by adenylosuccinate lyase: purB (HS_1593).
  1-(5'-Phosphoribosyl)-5-amino-4-imidazolecarboxamide <=> 1-(5'-Phosphoribosyl)-5-formamido-4-imidazolecarboxamide. 10-Formyltetrahydrofolate + 1-(5'-Phosphoribosyl)-5-amino-4-imidazolecarboxamide <=> Tetrahydrofolate + 1-(5'-Phosphoribosyl)-5-formamido-4-imidazolecarboxamide (R04560, EC 2.1.2.3). Catalysed by phosphoribosylaminoimidazolecarboxamide formyltransferase / IMP cyclohydrolase: purH.
  5'-Phosphoribosylglycinamide <=> 5'-Phosphoribosyl-N-formylglycinamide. Formate + ATP + 5'-Phosphoribosylglycinamide <=> ADP + Orthophosphate + 5'-Phosphoribosyl-N-formylglycinamide (R06974, EC 6.3.1.21). Catalysed by phosphoribosylglycinamide formyltransferase 2: purT (HS_0549).
  2-Octaprenyl-6-methoxy-1,4-benzoquinone <=> 2-Octaprenyl-3-methyl-6-methoxy-1,4-benzoquinone. 2-Octaprenyl-6-methoxy-1,4-benzoquinone + S-Adenosyl-L-methionine <=> 2-Octaprenyl-3-methyl-6-methoxy-1,4-benzoquinone + S-Adenosyl-L-homocysteine (R04990). Catalysed by demethylmenaquinone methyltransferase / 2-methoxy-6-polyprenyl-1,4-benzoquinol methylase: ubiE.
  2-Octaprenyl-3-methyl-5-hydroxy-6-methoxy-1,4-benzoquinone <=> Ubiquinone-8. 2-Octaprenyl-3-methyl-5-hydroxy-6-methoxy-1,4-benzoquinone + S-Adenosyl-L-methionine <=> Ubiquinone-8 + S-Adenosyl-L-homocysteine (R05614, EC 2.1.1.64). Catalysed by 2-polyprenyl-6-hydroxyphenyl methylase / 3-demethylubiquinone-9 3-methyltransferase: ubiG.
  UDP-glucose <=> D-Glucose 1-phosphate. UTP + D-Glucose 1-phosphate <=> Diphosphate + UDP-glucose (R00289, EC 2.7.7.9). Catalysed by UTP--glucose-1-phosphate uridylyltransferase: galU (HS_1117).
  D-Fructose <=> D-Fructose 6-phosphate. ATP + D-Fructose <=> ADP + D-Fructose 6-phosphate (R00760, EC 2.7.1.4). Catalysed by fructokinase: HS_1253.
  Enzyme N6-(dihydrolipoyl)lysine + NAD+ <=> Enzyme N6-(lipoyl)lysine + NADH + H+ (R07618, EC 1.8.1.4). Catalysed by dihydrolipoyl dehydrogenase: lpdA.

[Other genes on the map]
  glpE (HS_0160): thiosulfate sulfurtransferase [K02439; EC 2.8.1.1]

[Modules complete in this genome]
  Valine/isoleucine biosynthesis, pyruvate => valine / 2-oxobutanoate => isoleucine (M00019)
  Cysteine biosynthesis, serine => cysteine (M00021)
  Shikimate pathway, phosphoenolpyruvate + erythrose-4P => chorismate (M00022)
  Menaquinone biosynthesis, chorismate (+ polyprenyl-PP) => menaquinol (M00116)
  Ubiquinone biosynthesis, prokaryotes, chorismate (+ polyprenyl-PP) => ubiquinol (M00117)
  Threonine biosynthesis, aspartate => homoserine => threonine (M00018)
  Heme biosynthesis, plants and bacteria, glutamate => heme (M00121)
  Leucine biosynthesis, 2-oxoisovalerate => 2-oxoisocaproate (M00432)
